Pyrimidine catabolism in Blautia nov ERR1022295
Subsystem of AGORA2 Blautia nov ERR1022295, a genome-scale metabolic model of Blautia nov ERR1022295, version 2.01. It holds 13 reactions and 9 genes.

1. DCMP Deaminase (DCMPDA), EC 3.5.4.12
   dCMP + Water + proton <-> dUMP + Ammonium  (cytosol)
   Genes: ERR1022295.contigs.RAST.CDS.1344

2. 5-Nucleotidase (dUMP) (NTD1), EC 3.1.3.5, 3.1.3.89
   dUMP + Water -> Deoxyuridine + hydrogenphosphate  (cytosol)
   Genes: ERR1022295.contigs.RAST.CDS.2034 or ERR1022295.contigs.RAST.CDS.2033 or ERR1022295.contigs.RAST.CDS.1031

3. Dihydropyrimidinase (5, 6-Dihydrouracil) (DHPM1), EC 3.5.2.2
   5,6-dihydrouracil + Water -> N-carbamoyl-beta-alaninate + proton  (cytosol)
   Genes: ERR1022295.contigs.RAST.CDS.1731

4. Dihydropyrimidinase (Dihydrothymine) (DHPM2), EC 3.5.2.2
   5,6-dihydrothymine + Water -> 3-Ureidoisobutyrate + proton  (cytosol)
   Genes: ERR1022295.contigs.RAST.CDS.1731

5. DUTP Diphosphatase (DUTPDP), EC 3.6.1.-, 3.6.1.23, 3.6.1.9
   dUTP + Water -> dUMP + proton + Diphosphate  (cytosol)
   Genes: ERR1022295.contigs.RAST.CDS.1807

6. 5-Nucleotidase (dCMP) (NTD3), EC 3.1.3.5, 3.1.3.89
   dCMP + Water -> Deoxycytidine + hydrogenphosphate  (cytosol)
   Genes: ERR1022295.contigs.RAST.CDS.2033 or ERR1022295.contigs.RAST.CDS.1031 or ERR1022295.contigs.RAST.CDS.2034

7. Deoxycytidine Deaminase (DCYTD), EC 3.5.4.5
   Deoxycytidine + Water + proton -> Deoxyuridine + Ammonium  (cytosol)
   Genes: ERR1022295.contigs.RAST.CDS.911

8. 5-Nucleotidase (CMP) (NTD4), EC 3.1.3.5, 3.1.3.91
   CMP + Water -> Cytidine + hydrogenphosphate  (cytosol)
   Genes: ERR1022295.contigs.RAST.CDS.2034 or ERR1022295.contigs.RAST.CDS.1031 or ERR1022295.contigs.RAST.CDS.2033

9. Cytidine Deaminase (CYTD), EC 3.5.4.5
   Cytidine + Water + proton -> Ammonium + Uridine  (cytosol)
   Genes: ERR1022295.contigs.RAST.CDS.911

10. Pyrimidine-Nucleoside Phosphorylase (Uracil) (PYNP2r), EC 2.4.2.2, 2.4.2.3
   hydrogenphosphate + Uridine <-> alpha-D-Ribose 1-phosphate + uracil  (cytosol)
   Genes: ERR1022295.contigs.RAST.CDS.912

11. 5-Nucleotidase (dTMP) (NTD5), EC 3.1.3.35, 3.1.3.5, 3.1.3.89
   dTMP + Water -> hydrogenphosphate + Thymidine  (cytosol)
   Genes: ERR1022295.contigs.RAST.CDS.2033 or ERR1022295.contigs.RAST.CDS.1031 or ERR1022295.contigs.RAST.CDS.2034

12. P1,P4-Bis(5-nucleosyl)-tetraphosphate nucleotidohydrolase (UP4GH), EC 3.6.1.17
   Water + P1,P4-Bis(5-uridyl) tetraphosphate; UppppU <-> 2 proton + UMP + UTP  (cytosol)
   Genes: ERR1022295.contigs.RAST.CDS.968

13. 5-Nucleotidase (UMP) (NTD2), EC 3.1.3.5
   Water + UMP -> hydrogenphosphate + Uridine  (cytosol)
   Genes: ERR1022295.contigs.RAST.CDS.2033 or ERR1022295.contigs.RAST.CDS.1031 or ERR1022295.contigs.RAST.CDS.2034